Cardiolipin Biosynthesis CL(18:1(9Z)/16:0/18:0/18:2(9Z,12Z)) (SMP0291530)

Organism: Mus musculus
Category: Metabolite Pathway / Metabolic

Description
Cardiolipin (CL) is an important component of the inner mitochondrial membrane where it constitutes about 20% of the total lipid composition. It is essential for the optimal function of numerous enzymes that are involved in mitochondrial energy metabolism (Wikipedia). Cardiolipin biosynthesis occurs mainly in the mitochondria, but there also exists an alternative synthesis route for CDP-diacylglycerol that takes place in the endoplasmic reticulum. This second route may supplement this pathway. All membrane-localized enzymes are coloured dark green in the image. First, dihydroxyacetone phosphate (or glycerone phosphate) from glycolysis is used by the cytosolic enzyme glycerol-3-phosphate dehydrogenase [NAD(+)] to synthesize sn-glycerol 3-phosphate. Second, the mitochondrial outer membrane enzyme glycerol-3-phosphate acyltransferase esterifies an acyl-group to the sn-1 position of sn-glycerol 3-phosphate to form 1-acyl-sn-glycerol 3-phosphate (lysophosphatidic acid or LPA). Third, the enzyme 1-acyl-sn-glycerol-3-phosphate acyltransferase converts LPA into phosphatidic acid (PA or 1,2-diacyl-sn-glycerol 3-phosphate) by esterifying an acyl-group to the sn-2 position of the glycerol backbone. PA is then transferred to the inner mitochondrial membrane to continue cardiolipin synthesis. Fourth, magnesium-dependent phosphatidate cytidylyltransferase catalyzes the conversion of PA into CDP-diacylglycerol. Fifth, CDP-diacylglycerol--glycerol-3-phosphate 3-phosphatidyltransferase synthesizes phosphatidylglycerophosphate (PGP). Sixth, phosphatidylglycerophosphatase and protein-tyrosine phosphatase dephosphorylates PGP to form phosphatidylglycerol (PG). Last, cardiolipin synthase catalyzes the synthesis of cardiolipin by transferring a phosphatidyl group from a second CDP-diacylglycerol to PG. It requires a divalent metal cation cofactor.

Proteins
Glycerol-3-phosphate dehydrogenase [NAD(+)], cytoplasmic (Gpd1, P13707); Glycerol-3-phosphate dehydrogenase [NAD(+)], cytoplasmic (Gpd1, Q5DTS5); 1-Acyl-sn-glycerol-3-phosphate acyltransferase epsilon (Agpat5, Q9D1E8); 1-acyl-sn-glycerol-3-phosphate acyltransferase epsilon (Agpat5, Q8CGN6); Phosphatidate cytidylyltransferase 2 (Cds2, Q99L43); Phosphatidate cytidylyltransferase 2 (Cds2, Q6NSU1); CDP-diacylglycerol--glycerol-3-phosphate 3-phosphatidyltransferase, mitochondrial (Pgs1, Q8BHF7); CDP-diacylglycerol--glycerol-3-phosphate 3-phosphatidyltransferase, mitochondrial (Pgs1, Q8R4R7); Phosphatidylglycerophosphatase and protein-tyrosine phosphatase 1 (Ptpmt1, Q66GT5); Phosphatidylglycerophosphatase and protein-tyrosine phosphatase 1 (Ptpmt1, Q9D622); Glycerol-3-phosphate acyltransferase; Cardiolipin synthase

Genes in the diagram
Gpam, Crls1

Metabolites
CDP-DG(18:0/18:2(9Z,12Z)); CDP-DG(18:1(9Z)/16:0); Coenzyme A; Cytidine monophosphate; Cytidine triphosphate; Dihydroxyacetone phosphate; Glycerol 3-phosphate; Hydrogen Ion; LysoPA(18:1(9Z)/0:0); NAD; NADH; Oleoyl-CoA; PA(18:1(9Z)/16:0); PG(16:0/16:0); PGP(18:1(9Z)/16:0); Phosphate; Pyrophosphate; Water

Reactions among these elements
1. Cytidine triphosphate + PA(18:1(9Z)/16:0) => Pyrophosphate + CDP-DG(18:1(9Z)/16:0); enzyme: Phosphatidate cytidylyltransferase 2 (Cds2)
2. Dihydroxyacetone phosphate + NADH => Glycerol 3-phosphate + NAD; enzyme: Glycerol-3-phosphate dehydrogenase [NAD(+)], cytoplasmic (Gpd1)
3. CDP-DG(18:1(9Z)/16:0) + Glycerol 3-phosphate => PGP(18:1(9Z)/16:0) + Cytidine monophosphate; enzyme: CDP-diacylglycerol--glycerol-3-phosphate 3-phosphatidyltransferase, mitochondrial (Pgs1)
4. Oleoyl-CoA + Glycerol 3-phosphate => Coenzyme A + LysoPA(18:1(9Z)/0:0); enzyme: Glycerol-3-phosphate acyltransferase (Gpam), glycerol-3-phosphate acyltransferase

References
PMID 3027100, PMID 3755721, PMID 3015943, PMID 1721057, PMID 16682971, PMID 16141072